A KEGG organism pathway
Organism: Acidovorax carolinensis P3 (Prokaryotes > Bacteria > Betaproteobacteria > Acidovorax)
Genes are placed on KEGG's reference pathway by orthology. The organism may not use every step.

Reactions
Naphthalene => cis-1,2-Dihydronaphthalene-1,2-diol. Naphthalene + Oxygen + NADH + H+ <=> cis-1,2-Dihydronaphthalene-1,2-diol + NAD+ (R02968, EC 1.14.12.12). Catalysed by naphthalene 1,2-dioxygenase ferredoxin component: CBP35_20270; naphthalene 1,2-dioxygenase subunit alpha: CBP35_13180.
trans-o-Hydroxybenzylidenepyruvate => Salicylaldehyde. Salicylaldehyde + Pyruvate <=> trans-o-Hydroxybenzylidenepyruvate + H2O (R05136, EC 4.1.2.45). Catalysed by trans-o-hydroxybenzylidenepyruvate hydratase-aldolase: CBP35_13105.
Salicylate => 2,5-Dihydroxybenzoate. Salicylate + NADH + Oxygen + H+ <=> 2,5-Dihydroxybenzoate + NAD+ + H2O (R07709, EC 1.14.13.172). Catalysed by naphthalene 1,2-dioxygenase ferredoxin component: CBP35_20270.
Salicylate => 2,5-Dihydroxybenzoate. Salicylate + NADPH + Oxygen + H+ <=> 2,5-Dihydroxybenzoate + NADP+ + H2O (R07710, EC 1.14.13.172). Catalysed by naphthalene 1,2-dioxygenase ferredoxin component: CBP35_20270.
1-Methylnaphthalene => cis-1,2-Dihydroxy-1,2-dihydro-8-methylnaphthalene. 1-Methylnaphthalene + Oxygen + NADH + H+ <=> cis-1,2-Dihydroxy-1,2-dihydro-8-methylnaphthalene + NAD+ (R06909, EC 1.14.12.12). Catalysed by naphthalene 1,2-dioxygenase ferredoxin component: CBP35_20270; naphthalene 1,2-dioxygenase subunit alpha: CBP35_13180.
1-Hydroxymethylnaphthalene => 1-Naphthaldehyde. 1-Hydroxymethylnaphthalene + NAD+ <=> 1-Naphthaldehyde + NADH + H+ (R06917, EC 1.1.1.1). Catalysed by S-(hydroxymethyl)glutathione dehydrogenase / alcohol dehydrogenase: CBP35_12230.
(2-Naphthyl)methanol => 2-Naphthaldehyde. (2-Naphthyl)methanol + NAD+ <=> 2-Naphthaldehyde + NADH + H+ (R06927, EC 1.1.1.1). Catalysed by S-(hydroxymethyl)glutathione dehydrogenase / alcohol dehydrogenase: CBP35_12230.
(2-Naphthyl)methanol => cis-1,2-Dihydroxy-1,2-dihydro-7-hydroxymethylnaphthalene. (2-Naphthyl)methanol + Oxygen + NADH + H+ <=> cis-1,2-Dihydroxy-1,2-dihydro-7-hydroxymethylnaphthalene + NAD+ (R06930, EC 1.14.12.12). Catalysed by naphthalene 1,2-dioxygenase ferredoxin component: CBP35_20270; naphthalene 1,2-dioxygenase subunit alpha: CBP35_13180.
2-Methylnaphthalene => cis-1,2-Dihydroxy-1,2-dihydro-7-methylnaphthalene. 2-Methylnaphthalene + Oxygen + NADH + H+ <=> cis-1,2-Dihydroxy-1,2-dihydro-7-methylnaphthalene + NAD+ (R06937, EC 1.14.12.12). Catalysed by naphthalene 1,2-dioxygenase ferredoxin component: CBP35_20270; naphthalene 1,2-dioxygenase subunit alpha: CBP35_13180.

This pathway is Naphthalene degradation - Acidovorax carolinensis P3.
KEGG pathway acis00626
Class: Metabolism > Xenobiotics biodegradation and metabolism
